Methylglyoxal Metabolism in an organism or community that the file does not name
Subsystem of 2016_01_15_wt_biomass_reduction (marichards/methanococcus), a genome-scale metabolic model of an organism or community that the file does not name. It holds 9 reactions and 3 genes.

1. aldehyde dehydrogenase (glyoxylate, NAD)
   H2O + NAD + Glyoxalate <=> 2 H+ + NADH + Oxalate  (cytosol)

2. D-Fructose 1,6-bisphosphate phosphohydrolase, EC 3.1.3.68
   H2O + D-fructose-1,6-bisphosphate <=> H+ + Phosphate + D-fructose-1-phosphate  (cytosol)

3. D-Fructose-6-phosphate D-glyceraldehyde-3-phosphate-lyase
   Phosphate + D-fructose-1-phosphate => Glycerone-phosphate + Glyceraldehyde3-phosphate  (cytosol)
   Genes: mmp0293

4. Glycerone-phosphate synthase
   Pyruvate + Formaldehyde <=> CO2 + Glycerone-phosphate  (cytosol)
   Genes: mmp0142

5. 2-Oxopropanal synthase
   Glyceraldehyde3-phosphate <=> Phosphate + 2-Oxopropanal  (cytosol)
   Genes: mmp0687

6. 6-Deoxy-5-ketofructose-1-phosphate synthase (Fructose-1,6-bisphosphate utilizing)
   D-fructose-1,6-bisphosphate + 2-Oxopropanal => Glyceraldehyde3-phosphate + 6-deoxy-5-ketofructose 1-phosphate  (cytosol)
   Genes: mmp0293

7. 6-Deoxy-5-ketofructose-1-phosphate synthase (Fructose-1-phosphate utilizing)
   D-fructose-1-phosphate + 2-Oxopropanal => Glyceraldehyde3-phosphate + 6-deoxy-5-ketofructose 1-phosphate  (cytosol)
   Genes: mmp0293

8. (S)-Lactaldehyde:NADP+ oxidoreductase, EC 1.2.1.49
   NADP + L-Lactaldehyde <=> H+ + NADPH + 2-Oxopropanal  (cytosol)

9. (S)-Lactaldehyde:F420 oxidoreductase
   Coenzyme F420 + L-Lactaldehyde => H+ + Reduced coenzyme F420 + 2-Oxopropanal  (cytosol)

Genes: mmp0293, mmp0687, mmp0142